One subsystem of output (mishakula-group/BioEMMA_article), a genome-scale metabolic model of an organism or community that the file does not name: 6 reactions and 3 genes.

1. Nicotinate-nucleotide:dimethylbenzimidazole phospho-D-ribosyltransferase, EC 2.4.2.21
   Nicotinate ribonucleotide + Dimethylbenzimidazole <-> H+ + Niacin + alpha-Ribazole 5'-phosphate  (cytosol)
   Genes: BJKHBEAE_00003

2. alpha-ribazole 5-phosphate phosphatase, EC 3.1.3.73
   H2O + alpha-Ribazole 5'-phosphate -> Phosphate + alpha-Ribazole  (cytosol)
   Genes: BJKHBEAE_03141

3. Adenosylcobalamin 5'-phosphate synthase, EC 2.7.8.26
   alpha-Ribazole + Adenosylcobinamide-GDP <-> H+ + GMP + Calomide  (cytosol)
   Genes: BJKHBEAE_00002

4. Nicotinate-nucleotide 5-hydroxybenzimidazole phosphoribosyltransferase, EC 2.4.2.21
   Nicotinate ribonucleotide + 5-hydroxybenzimidazole -> H+ + Niacin + N1-(5-Phospho-alpha-D-ribosyl)-5-hydroxybenzimidazole  (cytosol)
   Genes: BJKHBEAE_00003

5. adenosylcobinamide-GDP ribazoletransferase, EC 2.7.8.26
   Adenosylcobinamide-GDP + N1-(5-Phospho-alpha-D-ribosyl)-5-hydroxybenzimidazole -> H+ + GMP + Coalpha-[alpha-(5-hydroxybenzimidazolyl)]-Cobeta-adenosylcobamide 5'-phosphate  (cytosol)
   Genes: BJKHBEAE_00002

6. adenosylcobalamin/?-ribazole phosphatase, EC 3.1.3.73
   H2O + Coalpha-[alpha-(5-hydroxybenzimidazolyl)]-Cobeta-adenosylcobamide 5'-phosphate -> Phosphate + Coalpha-[alpha-(5-hydroxybenzimidazolyl)]-Cobeta-adenosylcobamide  (cytosol)
   Genes: BJKHBEAE_03141

Subsystem: 5-methoxy-6-methylbenzimidazolyl adenosylcobamide biosynthesis from adenosylcobinamide-GDP